Pyruvate metabolism in Gardnerella vaginalis
Subsystem of 2702.526 (emmamglass/bacterialvaginosis_interactions), a genome-scale metabolic model of Gardnerella vaginalis. It holds 4 reactions and 4 genes.
The model file names no subsystems; reactions are grouped by the subsystem or pathway that their identifiers have in BiGG, VMH, KEGG or MetaCyc, so a group may be only a fragment of its pathway.
Gene identifiers with a prefix, such as gva:HMPREF0424_0886, appear to be sequence matches in KEGG and can belong to other species.

- Pyruvate + CoA <-> Formate + Acetyl-CoA in the cytosol. Pyruvate Formate Lyase (EC 2.3.1.54), encoded by gva:HMPREF0424_0886.
- NTP + Pyruvate <-> NDP + Phosphoenolpyruvate + H+ in the cytosol. NTP:pyruvate O2-phosphotransferase (EC 2.7.1.40), encoded by gva:HMPREF0424_0607.
- H2O + CO2 + Phosphoenolpyruvate <-> Phosphate + Oxaloacetate + H+ in the cytosol. Phosphoenolpyruvate Carboxylase (EC 4.1.1.31), encoded by gva:HMPREF0424_0018.
- (R)-S-Lactoylglutathione + H2O <-> GSH + D-Lactate + H+ in the cytosol. Glyoxalase Ii (EC 3.1.2.6), encoded by hde:HDEF_2129.

Genes: gva:HMPREF0424_0886, gva:HMPREF0424_0607, hde:HDEF_2129, gva:HMPREF0424_0018